Cardiolipin Biosynthesis CL(i-13:0/20:0/a-21:0/i-21:0) (PW334780)

Organism: Mus musculus
Category: Metabolic
Propagated by homology from PW247983

Reactions among these elements
1. Dihydroxyacetone phosphate + NADH => Glycerol 3-phosphate + NAD; catalyst: Glycerol-3-phosphate dehydrogenase [NAD(+)], cytoplasmic (Gpd1)
2. Isotridecanoyl-CoA + Glycerol 3-phosphate => Coenzyme A + LysoPA(i-13:0/0:0); catalyst: Glycerol-3-phosphate acyltransferase

Proteins
Glycerol-3-phosphate dehydrogenase [NAD(+)], cytoplasmic (Gpd1, P13707); Glycerol-3-phosphate dehydrogenase [NAD(+)], cytoplasmic (Gpd1, Q5DTS5); 1-Acyl-sn-glycerol-3-phosphate acyltransferase epsilon (Agpat5, Q9D1E8); 1-acyl-sn-glycerol-3-phosphate acyltransferase epsilon (Agpat5, Q8CGN6); Phosphatidate cytidylyltransferase 2 (Cds2, Q99L43); Phosphatidate cytidylyltransferase 2 (Cds2, Q6NSU1); CDP-diacylglycerol--glycerol-3-phosphate 3-phosphatidyltransferase, mitochondrial (Pgs1, Q8BHF7); CDP-diacylglycerol--glycerol-3-phosphate 3-phosphatidyltransferase, mitochondrial (Pgs1, Q8R4R7); Phosphatidylglycerophosphatase and protein-tyrosine phosphatase 1 (Ptpmt1, Q66GT5); Phosphatidylglycerophosphatase and protein-tyrosine phosphatase 1 (Ptpmt1, Q9D622); Glycerol-3-phosphate acyltransferase; Cardiolipin synthase

Genes in the diagram
Gpam, Crls1

Metabolites
CDP-DG(a-21:0/i-21:0); Coenzyme A; Cytidine monophosphate; Cytidine triphosphate; Dihydroxyacetone phosphate; Eicosanoyl-CoA; Glycerol 3-phosphate; Hydrogen Ion; Isotridecanoyl-CoA; LysoPA(i-13:0/0:0); NAD; NADH; PG(16:0/16:0); Phosphate; Pyrophosphate; Water

Summary
Cardiolipin (CL) is an important component of the inner mitochondrial membrane where it constitutes about 20% of the total lipid composition. It is essential for the optimal function of numerous enzymes that are involved in mitochondrial energy metabolism (Wikipedia). Cardiolipin biosynthesis occurs mainly in the mitochondria, but there also exists an alternative synthesis route for CDP-diacylglycerol that takes place in the endoplasmic reticulum. This second route may supplement this pathway. All membrane-localized enzymes are coloured dark green in the image. First, dihydroxyacetone phosphate (or glycerone phosphate) from glycolysis is used by the cytosolic enzyme glycerol-3-phosphate dehydrogenase [NAD(+)] to synthesize sn-glycerol 3-phosphate. Second, the mitochondrial outer membrane enzyme glycerol-3-phosphate acyltransferase esterifies an acyl-group to the sn-1 position of sn-glycerol 3-phosphate to form 1-acyl-sn-glycerol 3-phosphate (lysophosphatidic acid or LPA). Third, the enzyme 1-acyl-sn-glycerol-3-phosphate acyltransferase converts LPA into phosphatidic acid (PA or 1,2-diacyl-sn-glycerol 3-phosphate) by esterifying an acyl-group to the sn-2 position of the glycerol backbone. PA is then transferred to the inner mitochondrial membrane to continue cardiolipin synthesis. Fourth, magnesium-dependent phosphatidate cytidylyltransferase catalyzes the conversion of PA into CDP-diacylglycerol. Fifth, CDP-diacylglycerol--glycerol-3-phosphate 3-phosphatidyltransferase synthesizes phosphatidylglycerophosphate (PGP). Sixth, phosphatidylglycerophosphatase and protein-tyrosine phosphatase dephosphorylates PGP to form phosphatidylglycerol (PG). Last, cardiolipin synthase catalyzes the synthesis of cardiolipin by transferring a phosphatidyl group from a second CDP-diacylglycerol to PG. It requires a divalent metal cation cofactor.